# Glutathione metabolism - Cedecea neteri M006
KEGG pathway cem00480
Organism: Cedecea neteri M006 (Prokaryotes > Bacteria > Enterobacteria > Cedecea)
Projected from a reference pathway through KEGG orthologs, so not all of it need apply to this organism.
Class: Metabolism > Metabolism of other amino acids

## Glutathione biosynthesis, glutamate => glutathione (module M00118, complete in this genome)
1. L-Glutamate => gamma-L-Glutamyl-L-cysteine. ATP + L-Glutamate + L-Cysteine <=> ADP + Orthophosphate + gamma-L-Glutamyl-L-cysteine (R00894, EC 6.3.2.2). Catalysed by glutamate---cysteine ligase: LH23_00790.
2. gamma-L-Glutamyl-L-cysteine => Glutathione. ATP + gamma-L-Glutamyl-L-cysteine + Glycine <=> ADP + Orthophosphate + Glutathione (R00497, EC 6.3.2.3). Catalysed by glutathione synthase: LH23_01890.

## Further reactions
- 5-Oxoproline => L-Glutamate. ATP + 5-Oxoproline + 2 H2O <=> ADP + Orthophosphate + L-Glutamate (R00251, EC 3.5.2.9). Catalysed by 5-oxoprolinase (ATP-hydrolysing) subunit A: LH23_22115; 5-oxoprolinase (ATP-hydrolysing) subunit B: LH23_11645; 5-oxoprolinase (ATP-hydrolysing) subunit C: LH23_11650.
- NADPH + Glutathione disulfide => NADP+ + Glutathione. 2 Glutathione + NADP+ <=> Glutathione disulfide + NADPH + H+ (R00115, EC 1.8.1.7). Catalysed by glutathione reductase (NADPH): LH23_04300.
- Glutathione => Glutathione disulfide. Hydrogen peroxide + 2 Glutathione <=> Glutathione disulfide + 2 H2O (R00274, EC 1.11.1.9). Catalysed by glutathione peroxidase: btuE (LH23_14670), LH23_15620.
- Glutathione => Cys-Gly + L-Glutamate. Glutathione + H2O <=> Cys-Gly + L-Glutamate (R00494, EC 3.4.19.13). Catalysed by gamma-glutamyltranspeptidase / glutathione hydrolase: ggt (LH23_04000).
- Cys-Gly => Glycine + L-Cysteine. Cys-Gly + H2O <=> L-Cysteine + Glycine (R00899, EC 3.4.11.1, 3.4.11.2, 3.4.11.23, 3.4.13.-). Catalysed by leucyl aminopeptidase: LH23_02555, LH23_12355; aminopeptidase N: pepN (LH23_12875); dipeptidase D: LH23_09605; PepB aminopeptidase: LH23_23220.
- Glutathione + L-Amino acid => (5-L-Glutamyl)-L-amino acid + Cys-Gly. Glutathione + L-Amino acid <=> Cys-Gly + (5-L-Glutamyl)-L-amino acid (R01262, EC 2.3.2.2). Catalysed by gamma-glutamyltranspeptidase / glutathione hydrolase: ggt.
- Spermidine + Glutathione => Glutathionylspermidine. ATP + Glutathione + Spermidine <=> ADP + Orthophosphate + Glutathionylspermidine (R01917, EC 6.3.1.8). Catalysed by glutathionylspermidine amidase/synthetase: LH23_02000.
- Glutathionylspermidine => Spermidine + Glutathione. Glutathionylspermidine + H2O <=> Glutathione + Spermidine (R01918, EC 3.5.1.78). Catalysed by glutathionylspermidine amidase/synthetase: LH23_02000.
- RX + Glutathione => R-S-Glutathione. RX + Glutathione <=> Halide + R-S-Glutathione (R03522, EC 2.5.1.18). Catalysed by glutathione S-transferase: LH23_03645, LH23_06830, LH23_15070, LH23_20985, LH23_21020, LH23_21715, LH23_22025.
- R-S-Glutathione => R-S-Cysteinylglycine + L-Glutamate. R-S-Glutathione + H2O <=> R-S-Cysteinylglycine + L-Glutamate (R03916, EC 2.3.2.2). Catalysed by gamma-glutamyltranspeptidase / glutathione hydrolase: ggt.
- R-S-Cysteinylglycine => S-Substituted L-cysteine + Glycine. R-S-Cysteinylglycine + H2O <=> S-Substituted L-cysteine + Glycine (R04951, EC 3.4.11.1, 3.4.11.2, 3.4.11.23, 3.4.13.-). Catalysed by leucyl aminopeptidase: LH23_02555, LH23_12355; aminopeptidase N: pepN; dipeptidase D: LH23_09605; PepB aminopeptidase: LH23_23220.
- Glutathione <=> Cys-Gly + 5-Oxoproline (R11861, EC 4.3.2.7). Catalysed by glutathione-specific gamma-glutamylcyclotransferase: LH23_18590.
- NADP+ => NADPH. Isocitrate + NADP+ <=> 2-Oxoglutarate + CO2 + NADPH + H+ (R00267, EC 1.1.1.42). Catalysed by isocitrate dehydrogenase: LH23_14005.
- NADP+ => NADPH. 6-Phospho-D-gluconate + NADP+ <=> D-Ribulose 5-phosphate + CO2 + NADPH + H+ (R01528, EC 1.1.1.44). Catalysed by 6-phosphogluconate dehydrogenase: LH23_20585.
- NADP+ => NADPH. beta-D-Glucose 6-phosphate + NADP+ <=> D-Glucono-1,5-lactone 6-phosphate + NADPH + H+ (R02736, EC 1.1.1.363, 1.1.1.49). Catalysed by glucose-6-phosphate 1-dehydrogenase: LH23_19295.
- L-Ornithine => Putrescine. L-Ornithine <=> Putrescine + CO2 (R00670, EC 4.1.1.17). Catalysed by ornithine decarboxylase: LH23_01975.

## Modules complete in this genome
- Glutathione biosynthesis, glutamate => glutathione (M00118)
